Cardiolipin Biosynthesis CL(12:0/19:0/a-21:0/22:0) (SMP0191414)

Organism: Homo sapiens
Category: Metabolite Pathway / Metabolic

Summary:
Cardiolipin (CL) is an important component of the inner mitochondrial membrane where it constitutes about 20% of the total lipid composition. It is essential for the optimal function of numerous enzymes that are involved in mitochondrial energy metabolism (Wikipedia). Cardiolipin biosynthesis occurs mainly in the mitochondria, but there also exists an alternative synthesis route for CDP-diacylglycerol that takes place in the endoplasmic reticulum. This second route may supplement this pathway. All membrane-localized enzymes are coloured dark green in the image. First, dihydroxyacetone phosphate (or glycerone phosphate) from glycolysis is used by the cytosolic enzyme glycerol-3-phosphate dehydrogenase [NAD(+)] to synthesize sn-glycerol 3-phosphate. Second, the mitochondrial outer membrane enzyme glycerol-3-phosphate acyltransferase esterifies an acyl-group to the sn-1 position of sn-glycerol 3-phosphate to form 1-acyl-sn-glycerol 3-phosphate (lysophosphatidic acid or LPA). Third, the enzyme 1-acyl-sn-glycerol-3-phosphate acyltransferase converts LPA into phosphatidic acid (PA or 1,2-diacyl-sn-glycerol 3-phosphate) by esterifying an acyl-group to the sn-2 position of the glycerol backbone. PA is then transferred to the inner mitochondrial membrane to continue cardiolipin synthesis. Fourth, magnesium-dependent phosphatidate cytidylyltransferase catalyzes the conversion of PA into CDP-diacylglycerol. Fifth, CDP-diacylglycerol--glycerol-3-phosphate 3-phosphatidyltransferase synthesizes phosphatidylglycerophosphate (PGP). Sixth, phosphatidylglycerophosphatase and protein-tyrosine phosphatase dephosphorylates PGP to form phosphatidylglycerol (PG). Last, cardiolipin synthase catalyzes the synthesis of cardiolipin by transferring a phosphatidyl group from a second CDP-diacylglycerol to PG. It requires a divalent metal cation cofactor.

References:
PMID 16678169, PMID 21173190, PMID 22409430, PMID 18238778, PMID 24549054, PMID 7772607, PMID 14702039, PMID 17974005